Path2Models BMID000000140913: Arachidonic acid metabolism
Organism: Francisella tularensis subsp. tularensis TIGB03
3 reactions and 2 genes.
The model assigns no subsystems; reactions are grouped by the KEGG pathway of their KEGG reaction, so a group may be only a fragment of its pathway. Arrows are two-way because the pipeline did not curate directions.

- 15(S)-HPETE(1-) + 2 glutathione <-> glutathione disulfide(2-) + H2O + 15(S)-HETE(1-) in the intracellular. Glutathione: 15-HPETE oxidoreductase (EC 1.11.1.9), encoded by FTU_0773.
- 2 glutathione + 5(S)-HPTE <-> glutathione disulfide(2-) + H2O + 5-hydroxy-6E,8Z,11Z,14Z-icosatetraenoate in the intracellular. Glutathione: 5-HPETE oxidoreductase (EC 1.11.1.9), encoded by FTU_0773.
- H(+) + an L-amino acid + leukotriene C4 <-> 5-L-glutamyl amino acid + leukotriene D4 in the intracellular. (5-Glutamyl)-peptide:amino-acid 5-glutamyltransferase (EC 2.3.2.2), encoded by FTU_1213.

Genes: FTU_0773, FTU_1213